One subsystem of iHsaEC21 (MSBIDynamics/HMPV-Host-VBOF), a genome-scale metabolic model of an organism or community that the file does not name: 4 reactions and 4 genes.
The model file names no subsystems; reactions are grouped by the subsystem or pathway that their identifiers have in BiGG, VMH, KEGG or MetaCyc, so a group may be only a fragment of its pathway.

1. RXN-8654
   (R)-lipoate + H+ + ATP <=> (lipoyl)adenylate + Diphosphate  (CCI-MIT-LUM-AN)
   Genes: LIPT1

2. RXN-8655
   (lipoyl)adenylate + a [lipoyl-carrier protein]-L-lysine <=> a [lipoyl-carrier protein]-N6-lipoyl-L-lysine + AMP  (CCI-MIT-LUM-AN)
   Genes: LIPT1

3. RXN0-947, EC 2.3.1.181
   a [lipoyl-carrier protein]-L-lysine + an octanoyl-[acp] <=> a soluble [acyl-carrier protein] + a [lipoyl-carrier protein] N6-octanoyl-L-lysine + H+  (CCI-MIT-LUM-AN)
   Genes: (LIPT1 and NDUFAB1) or (LIPT2 and NDUFAB1)

4. RXN0-949, EC 2.8.1.8
   an [Fe-S] cluster scaffold protein carrying a [4Fe-4S]+2 cluster + a [lipoyl-carrier protein] N6-octanoyl-L-lysine + 2 a reduced ferredoxin [iron-sulfur] cluster <=> 2 5'-deoxyadenosine + 2 sulfide(2-) + a [lipoyl-carrier protein]-N6-[(R)-dihydrolipoyl]-L-lysine + 4 Fe2+ + an [Fe-S] cluster scaffold protein + 2 L-methionine + 2 an oxidized ferredoxin [iron-sulfur] cluster  (CCI-MIT-LUM-AN)
   Genes: LIAS

Genes: LIPT1, LIAS, NDUFAB1, LIPT2

Subsystem: Lipoic acid metabolism